One subsystem of bin1 (pavan-kumar-s/community_modelling), a genome-scale metabolic model of an organism or community that the file does not name: 3 reactions and 3 genes.

1. L-histidine ammonia-lyase (urocanate-forming), EC 4.3.1.3
   L-Histidine -> NH3 + Urocanate  (cytosol)
   Genes: NODE_12_31338_32867
   KEGG R01168; MetaNetX MNXR100639

2. 4,5-Dihydro-4-oxo-5-imidazolepropanoate hydro-lyase, EC 4.2.1.49
   H2O + Urocanate -> H+ + 4-Imidazolone-5-propanoate  (cytosol)
   Genes: NODE_12_29653_31314
   KEGG R02914; MetaNetX MNXR105150

3. 4-imidazolone-5-propanoate amidohydrolase, EC 3.5.2.7
   H2O + H+ + 4-Imidazolone-5-propanoate -> N-Formimino-L-glutamate  (cytosol)
   Genes: NODE_12_26553_27767
   KEGG R02288; MetaNetX MNXR100896

Genes: NODE_12_31338_32867, NODE_12_26553_27767, NODE_12_29653_31314

Subsystem: L-histidine degradation II